One subsystem of EMBL GEMs Streptococcus dysgalactiae subsp equisimilis AC 2713, a genome-scale metabolic model of Streptococcus dysgalactiae subsp equisimilis AC 2713: 13 reactions and 10 genes.
The model file names no subsystems; reactions are grouped by the subsystem or pathway that their identifiers have in BiGG, VMH, KEGG or MetaCyc, so a group may be only a fragment of its pathway.

- 2 H+ + 5forthf c → 5,10-Methenyltetrahydrofolate + Ammonium in the cytosol. Formimidoyltransferase cyclodeaminase reversible (EC 4.3.1.4), no gene assigned.
- H2O + 5,10-Methenyltetrahydrofolate ⇌ 10-Formyltetrahydrofolate + H+ in the cytosol. Methenyltetrahydrofolate cyclohydrolase (EC 3.5.4.9), encoded by WP_003062331.1 or WP_015057592.1 or WP_015057875.1.
- 5,10-Methylenetetrahydrofolate + Nicotinamide adenine dinucleotide phosphate ⇌ 5,10-Methenyltetrahydrofolate + Nicotinamide adenine dinucleotide phosphate - reduced in the cytosol. Methylenetetrahydrofolate dehydrogenase (NADP) (EC 1.5.1.5), encoded by WP_015057875.1.
- H2O + 5,10-Methenyltetrahydrofolate → 5-Formyltetrahydrofolate + H+ in the cytosol. Tetrahydrofolate aminomethyltransferase (EC 2.1.2.10), encoded by WP_003053314.1.
- 5-Formyltetrahydrofolate + ATP → ADP + 5,10-Methenyltetrahydrofolate + Phosphate in the cytosol. 5 formethyltetrahydrofolate cyclo ligase (EC 6.3.3.2), encoded by WP_003053376.1.
- 5-Formyltetrahydrofolate + L-Glutamate + H+ → 5,6,7,8-Tetrahydrofolate + N-Formyl-L-glutamate in the cytosol. 5-Formyltetrahydrofolate (EC 2.1.2.5), encoded by WP_003059866.1.
- ATP + Formate + 5,6,7,8-Tetrahydrofolate → 10-Formyltetrahydrofolate + ADP + Phosphate in the cytosol. Formate-tetrahydrofolate ligase (EC 6.3.4.3), encoded by WP_015057875.1 or WP_015058120.1.
- L-Glutamate + 5forthf c ⇌ H+ + 5,6,7,8-Tetrahydrofolate + N-Formimidoyl-L-glutamate in the cytosol. Formimidoyltransferase cyclodeaminase (EC 4.3.1.4), encoded by WP_003059866.1.
- Glycolaldehyde + H2O + Nicotinamide adenine dinucleotide → Glycolate + 2 H+ + Nicotinamide adenine dinucleotide - reduced in the cytosol. Glycolaldehyde dehydrogenase (EC 1.2.1.21), no gene assigned.
- ATP + 2 Amino 4 hydroxy 6 hydroxymethyl 7 8 dihydropteridine → AMP + H+ + 2 Amino 4 hydroxy 6 hydroxymethyl 7 8 dihydropteridine diphosphate in the cytosol. 2-amino-4-hydroxy-6-hydroxymethyldihydropteridine diphosphokinase, encoded by WP_012766862.1.
- 4-Aminobenzoate + 2 Amino 4 hydroxy 6 hydroxymethyl 7 8 dihydropteridine diphosphate → Dihydropteroate + Diphosphate in the cytosol. Dihydropteroate synthase (EC 2.5.1.15), encoded by folP [WP_003058161_1].
- 7,8-Dihydrofolate + Nicotinamide adenine dinucleotide phosphate ⇌ Nicotinamide adenine dinucleotide phosphate - reduced + Folate in the cytosol. Dihydrofolate reductase, encoded by I6H74_RS05825 [WP_003054187_1].
- Nicotinamide adenine dinucleotide phosphate - reduced + Folate → 7,8-Dihydrofolate + Nicotinamide adenine dinucleotide phosphate in the cytosol. Folate reductase (EC 1.5.1.3), no gene assigned.

Subsystem: Folate Metabolism